84112.3 (emmamglass/Bacterial_Pathogens_GENRE_Database): Glutathione metabolism
Organism: Eggerthella lenta
6 reactions and 5 genes.
The model file names no subsystems; reactions are grouped by the subsystem or pathway that their identifiers have in BiGG, VMH, KEGG or MetaCyc, so a group may be only a fragment of its pathway.
Identifiers like ele:Elen_1459 are KEGG genes, often of other species, which seem to stand in for this genome's matching genes.

1. Isocitrate Dehydrogenase (Nadp+) (rxn33806_c), EC 1.1.1.42
   NADP + Isocitrate => NADPH + CO2 + 2-Oxoglutarate  (cytosol)
   Genes: ele:Elen_1459

2. Cytosol Aminopeptidase (rxn31689_c), EC 3.4.11.1, 3.4.11.2, 3.4.11.23
   R-S-Cysteinylglycine + H2O <=> R-S-Alanine + Glycine  (cytosol)
   Genes: leb:G7066_01435

3. L-cysteinylglycine dipeptidase (rxn32991_c), EC 3.4.11.1, 3.4.11.2, 3.4.11.23
   Cys-Gly + H2O <=> Glycine + L-Cysteine  (cytosol)
   Genes: leb:G7066_01435

4. Gamma-Glutamylcysteine Synthetase (rxn27893_c), EC 6.3.2.2
   ATP + L-Glutamate + L-Cysteine => gamma-Glutamylcysteine + ADP + Phosphate + H+  (cytosol)
   Genes: ele:Elen_2348

5. GLUTATHIONE PEROXIDASE 6 (rxn33349_c), EC 1.11.1.9
   H2O2 + 2 GSH => 2 H2O + Oxidized glutathione  (cytosol)
   Genes: ele:Elen_2679

6. Glutathione Reductase (Nadph) (rxn32133_c), EC 1.6.4.2, 1.8.1.7
   NADPH + H+ + Oxidized glutathione <=> NADP + 2 GSH  (cytosol)
   Genes: llm:llmg_2331